Published model iJN678: Phenylalanine metabolism
Organism: Synechocystis sp. PCC 6803
1 reaction and 1 gene.
The model file names no subsystems; reactions are grouped by the subsystem or pathway that their identifiers have in BiGG, VMH, KEGG or MetaCyc, so a group may be only a fragment of its pathway.

1. Phenylpyruvate_oxygen oxidoreductase (hydroxylating,decarboxylating), EC 1.13.11.27
   O2 + Phenylpyruvate => 2-Hydroxyphenylacetate + CO2  (cytosplasm)
   Genes: slr0090